L-Carnitine Degradation I (SMP0469099)

Organism: Alcaligenes faecalis subsp. faecalis NBRC 13111
Category: Metabolite Pathway / Metabolic
Propagated by homology from SMP0002051

Summary
L-Carnitine can stimulate anaerobic growth of E.coli when exogenous electron acceptors (i.e. nitrate, etc.) are absent. During anaerobic growth, E.coli can reduce L-carnitine to γ-butyrobetaine by CoA-linked intermediates when carbon and nitrogen are present in the system. Therefore, L-carnitine may act as external electron acceptor for anaerobic growth as well as generation of an osmoprotectant for cell.